Cardiolipin Biosynthesis CL(16:1(9Z)/18:2(9Z,12Z)/16:0/18:4(6Z,9Z,12Z,15Z)) (SMP0210240)

Organism: Homo sapiens
Category: Metabolic

Summary
Cardiolipin (CL) is an important component of the inner mitochondrial membrane where it constitutes about 20% of the total lipid composition. It is essential for the optimal function of numerous enzymes that are involved in mitochondrial energy metabolism (Wikipedia). Cardiolipin biosynthesis occurs mainly in the mitochondria, but there also exists an alternative synthesis route for CDP-diacylglycerol that takes place in the endoplasmic reticulum. This second route may supplement this pathway. All membrane-localized enzymes are coloured dark green in the image. First, dihydroxyacetone phosphate (or glycerone phosphate) from glycolysis is used by the cytosolic enzyme glycerol-3-phosphate dehydrogenase [NAD(+)] to synthesize sn-glycerol 3-phosphate. Second, the mitochondrial outer membrane enzyme glycerol-3-phosphate acyltransferase esterifies an acyl-group to the sn-1 position of sn-glycerol 3-phosphate to form 1-acyl-sn-glycerol 3-phosphate (lysophosphatidic acid or LPA). Third, the enzyme 1-acyl-sn-glycerol-3-phosphate acyltransferase converts LPA into phosphatidic acid (PA or 1,2-diacyl-sn-glycerol 3-phosphate) by esterifying an acyl-group to the sn-2 position of the glycerol backbone. PA is then transferred to the inner mitochondrial membrane to continue cardiolipin synthesis. Fourth, magnesium-dependent phosphatidate cytidylyltransferase catalyzes the conversion of PA into CDP-diacylglycerol. Fifth, CDP-diacylglycerol--glycerol-3-phosphate 3-phosphatidyltransferase synthesizes phosphatidylglycerophosphate (PGP). Sixth, phosphatidylglycerophosphatase and protein-tyrosine phosphatase dephosphorylates PGP to form phosphatidylglycerol (PG). Last, cardiolipin synthase catalyzes the synthesis of cardiolipin by transferring a phosphatidyl group from a second CDP-diacylglycerol to PG. It requires a divalent metal cation cofactor.

References
PMID 16678169, PMID 21173190, PMID 22409430, PMID 16460752, PMID 24549054, PMID 7772607, PMID 14702039, PMID 17974005